Carbon metabolism - Candidatus Portiera aleyrodidarum BT-QVLC
KEGG pathway plr01200
Organism: Candidatus Portiera aleyrodidarum BT-QVLC (Prokaryotes > Bacteria > other Gammaproteobacteria > Portiera)
Derived from the reference map by orthology, which does not show that the pathway is active here.
Class: Pathway map

Pentose phosphate pathway, oxidative phase, glucose-6P => ribulose-5P (module M00006, partly present):
(1) beta-D-Glucose 6-phosphate => D-Glucono-1,5-lactone 6-phosphate. beta-D-Glucose 6-phosphate + NADP+ <=> D-Glucono-1,5-lactone 6-phosphate + NADPH + H+ (R02736, EC 1.1.1.363, 1.1.1.49). Catalysed by glucose-6-phosphate 1-dehydrogenase: zwf (PAQ_207). Alternatively: beta-D-Glucose 6-phosphate + NAD+ <=> D-Glucono-1,5-lactone 6-phosphate + NADH + H+ (R10907, EC 1.1.1.363). Catalysed by glucose-6-phosphate 1-dehydrogenase: zwf.
(2) D-Glucono-1,5-lactone 6-phosphate => 6-Phospho-D-gluconate. Reaction R02035. No gene is listed for this step.
(3) 6-Phospho-D-gluconate => D-Ribulose 5-phosphate. 6-Phospho-D-gluconate + NADP+ <=> D-Ribulose 5-phosphate + CO2 + NADPH + H+ (R01528, EC 1.1.1.44). Catalysed by 6-phosphogluconate dehydrogenase: gnd (PAQ_062). Alternatively: 6-Phospho-D-gluconate + NAD+ <=> D-Ribulose 5-phosphate + CO2 + NADH + H+ (R10221, EC 1.1.1.343). Catalysed by 6-phosphogluconate dehydrogenase: gnd.

Further reactions:
  alpha-D-Glucose => alpha-D-Glucose 6-phosphate. ATP + alpha-D-Glucose <=> ADP + alpha-D-Glucose 6-phosphate (R01786, EC 2.7.1.2). Catalysed by glucokinase: glk (PAQ_208).
  Glycine => Ammonia. Glycine + Tetrahydrofolate + NAD+ <=> 5,10-Methylenetetrahydrofolate + Ammonia + CO2 + NADH + H+ (R01221, EC 1.4.1.27). Catalysed by dihydrolipoyl dehydrogenase: lpd (PAQ_124).
  5,10-Methylenetetrahydrofolate => 5-Methyltetrahydrofolate. 5-Methyltetrahydrofolate + NAD+ <=> 5,10-Methylenetetrahydrofolate + NADH + H+ (R07168, EC 1.5.1.54). Catalysed by methylenetetrahydrofolate reductase (NADH): metF (PAQ_205).
  Dihydrolipoylprotein => Lipoylprotein. Dihydrolipoylprotein + NAD+ <=> Lipoylprotein + NADH + H+ (R03815, EC 1.8.1.4). Catalysed by dihydrolipoyl dehydrogenase: lpd.
  D-Ribose 5-phosphate <=> 5-Phospho-alpha-D-ribose 1-diphosphate. ATP + D-Ribose 5-phosphate <=> AMP + 5-Phospho-alpha-D-ribose 1-diphosphate (R01049, EC 2.7.6.1). Catalysed by ribose-phosphate pyrophosphokinase: prs (PAQ_254).
  Pyruvate => Acetyl-CoA. Pyruvate + CoA + NAD+ <=> Acetyl-CoA + CO2 + NADH + H+ (R00209, EC 1.2.1.104). Catalysed by pyruvate dehydrogenase E1 component: aceE (PAQ_150); dihydrolipoyl dehydrogenase: lpd; pyruvate dehydrogenase E2 component (dihydrolipoyllysine-residue acetyltransferase): aceF (PAQ_149).
  2-Oxoglutarate => Succinyl-CoA. 2-Oxoglutarate + CoA + NAD+ <=> Succinyl-CoA + CO2 + NADH + H+ (R08549, EC 1.2.1.105). Catalysed by 2-oxoglutarate dehydrogenase E1 component: sucA (PAQ_122); dihydrolipoyl dehydrogenase: lpd; 2-oxoglutarate dehydrogenase E2 component (dihydrolipoamide succinyltransferase): sucB (PAQ_123).
  L-Serine => Ammonia + Pyruvate. L-Serine <=> Pyruvate + Ammonia (R00220, EC 4.3.1.19). Catalysed by threonine dehydratase: ilvA (PAQ_022).

Modules complete in this genome:
  PRPP biosynthesis, ribose-5P => PRPP (M00005)
  Pyruvate oxidation, pyruvate => acetyl-CoA (M00307)
